One carbon pool by folate in Yersinia pestis bv. Medievalis (strain Harbin 35)
Subsystem of Path2Models BMID000000142777, a genome-scale metabolic model of Yersinia pestis bv. Medievalis (strain Harbin 35). It holds 26 reactions and 16 genes.
The model assigns no subsystems; reactions are grouped by the KEGG pathway of their KEGG reaction, so a group may be only a fragment of its pathway. Arrows are two-way because the pipeline did not curate directions.

reaction | equation | compartment | EC | gene rule | PMID
5,10-Methylenetetrahydrofolate:dUMP C-methyltransferase | (6R)-5,10-methylenetetrahydrofolate + dUMP <=> dTMP + dihydrofolate(2-) | intracellular | 2.1.1.45 | YPC_1044 | -
5,6,7,8-tetrahydrofolate:NAD+ oxidoreductase | H(+) + NADH(2-) + dihydrofolate(2-) <=> (6S)-5,6,7,8-tetrahydrofolate + NAD(+) | intracellular | 1.5.1.3 | YPC_4100 | -
dihydrofolate:NAD+ oxidoreductase | H(+) + NADH(2-) + folate <=> dihydrofolate(2-) + NAD(+) | intracellular | 1.5.1.3 | YPC_4100 | -
5,6,7,8-tetrahydrofolate:NADP+ oxidoreductase | H(+) + dihydrofolate(2-) + NADPH <=> NADP(+) + (6S)-5,6,7,8-tetrahydrofolate | intracellular | 1.5.1.3 | YPC_4100 | -
dihydrofolate:NADP+ oxidoreductase | H(+) + NADPH + folate <=> dihydrofolate(2-) + NADP(+) | intracellular | 1.5.1.3 | YPC_4100 | -
5-methyltetrahydrofolate:NADP+ oxidoreductase | H(+) + (6R)-5,10-methylenetetrahydrofolate + NADPH <=> 5-methyltetrahydrofolate(2-) + NADP(+) | intracellular | 1.5.1.20, 1.7.99.5 | YPC_0283 or YPC_0717 | -
5-Methyltetrahydrofolate:L-homocysteine S-methyltransferase | L-methionine zwitterion + (6S)-5,6,7,8-tetrahydrofolate <=> homocysteine zwitterion + 5-methyltetrahydrofolate(2-) | intracellular | 2.1.1.13, 2.1.1.14 | YPC_0027 or YPC_0451 | -
5-methyltetrahydrofolate:NAD+ oxidoreductase | H(+) + NADH(2-) + (6R)-5,10-methylenetetrahydrofolate <=> 5-methyltetrahydrofolate(2-) + NAD(+) | intracellular | 1.5.1.20 | YPC_0283 or YPC_0717 | -
5-methyltetrahydrofolate:ferredoxin oxidoreductase | 2 H(+) + 2 reduced ferredoxin + (6R)-5,10-methylenetetrahydrofolate <=> 2 oxidized ferredoxin + 5-methyltetrahydrofolate(2-) | intracellular | 1.5.7.1 | YPC_0283 or YPC_0717 | -
5,6,7,8-tetrahydrofolate:NAD+ oxidoreductase | 2 H(+) + 2 NADH(2-) + folate <=> (6S)-5,6,7,8-tetrahydrofolate + 2 NAD(+) | intracellular | 1.5.1.3 | YPC_4100 | -
5,10-methylenetetrahydrofolate:NAD+ oxidoreductase | (6R)-5,10-methylenetetrahydrofolate + NAD(+) <=> NADH(2-) + (6R)-5,10-methenyltetrahydrofolate | intracellular | 1.5.1.15, 1.5.1.5 | YPC_3348 | -
R04326 | H2O + N(1)-(5-phospho-D-ribosyl)glycinamide(1-) + (6R)-5,10-methenyltetrahydrofolate <=> 2 H(+) + N(2)-formyl-N(1)-(5-phospho-D-ribosyl)glycinamide(2-) + (6S)-5,6,7,8-tetrahydrofolate | intracellular | 2.1.2.2 | YPC_1294 or YPC_2506 | -
10-Formyltetrahydrofolate:5'-phosphoribosylglycinamide formyltransferase | H(+) + N(2)-formyl-N(1)-(5-phospho-D-ribosyl)glycinamide(2-) + (6S)-5,6,7,8-tetrahydrofolate <=> 10-formyltetrahydrofolate(2-) + N(1)-(5-phospho-D-ribosyl)glycinamide(1-) | intracellular | 2.1.2.2 | YPC_1294 or YPC_2506 or YPC_0525 | -
10-Formyltetrahydrofolate:5'-phosphoribosyl-5-amino-4-imidazolecarboxamide formyltransferase | 10-formyltetrahydrofolate(2-) + 5-amino-1-(5-phospho-D-ribosyl)imidazole-4-carboxamide(2-) <=> 5-formamido-1-(5-phospho-D-ribosyl)imidazole-4-carboxamide(2-) + (6S)-5,6,7,8-tetrahydrofolate | intracellular | 2.1.2.3 | YPC_0525 or YPC_1294 or YPC_2506 | -
5,10-Methylenetetrahydrofolate:glycine hydroxymethyltransferase | (6R)-5,10-methylenetetrahydrofolate + H2O + glycine <=> L-serine + (6S)-5,6,7,8-tetrahydrofolate | intracellular | 2.1.2.1 | YPC_3105 or YPC_0898 | -
S-aminomethyldihydrolipoylprotein:(6S)-tetrahydrofolate aminomethyltransferase (ammonia-forming) | NH4(+) + dihydrolipoylprotein + (6R)-5,10-methylenetetrahydrofolate <=> (6S)-5,6,7,8-tetrahydrofolate + S(8)-aminomethyldihydrolipoylprotein | intracellular | 2.1.2.10 | YPC_0898 or YPC_3105 | -
10-Formyltetrahydrofolate amidohydrolase | H2O + 10-formyltetrahydrofolate(2-) <=> H(+) + formate + (6S)-5,6,7,8-tetrahydrofolate | intracellular | 3.5.1.10 | YPC_2138 | -
Formate:tetrahydrofolate ligase (ADP-forming) | ATP + formate + (6S)-5,6,7,8-tetrahydrofolate <=> 10-formyltetrahydrofolate(2-) + ADP + phosphate | intracellular | 3.5.4.9, 6.3.4.3 | YPC_0525 or YPC_1294 or YPC_2506 | -
5,10-Methenyltetrahydrofolate 5-hydrolase (decyclizing) | H2O + (6R)-5,10-methenyltetrahydrofolate <=> H(+) + 10-formyltetrahydrofolate(2-) | intracellular | 3.5.4.9, 6.3.4.3 | YPC_3348 | -
10-Formyltetrahydrofolate:L-methionyl-tRNA N-formyltransferase | (6S)-5,6,7,8-tetrahydrofolate + N-formylmethionyl-tRNA(fMet) <=> 10-formyltetrahydrofolate(2-) + Met-tRNA(Met) | intracellular | 2.1.2.9 | YPC_0180 | -
5,6,7,8-tetrahydrofolate:NADP+ oxidoreductase | 2 H(+) + 2 NADPH + folate <=> 2 NADP(+) + (6S)-5,6,7,8-tetrahydrofolate | intracellular | 1.5.1.3 | YPC_4100 | -
5,10-methylenetetrahydrofolate:NADP+ oxidoreductase | (6R)-5,10-methylenetetrahydrofolate + NADP(+) <=> (6R)-5,10-methenyltetrahydrofolate + NADPH | intracellular | 1.5.1.5 | YPC_3348 | -
5-Formyltetrahydrofolate cyclo-ligase (ADP-forming) | H(+) + ATP + 5-Formyltetrahydrofolate <=> H(+) + (6R)-5,10-methenyltetrahydrofolate + ADP + phosphate | intracellular | 6.3.3.2 | YPC_0891 | -
S-Aminomethyldihydrolipoylprotein:(6S)-tetrahydrofolate aminomethyltransferase (ammonia-forming) | H2O + (6R)-5,10-methenyltetrahydrofolate <=> H(+) + 5-Formyltetrahydrofolate | intracellular | 2.1.2.10 | YPC_0898 | -
5-Formiminotetrahydrofolate:L-glutamate N-formiminotransferase | L-glutamate + 5-formimidoyltetrahydrofolate(2-) <=> N-formimidoyl-L-glutamate(1-) + (6S)-5,6,7,8-tetrahydrofolate | intracellular | 2.1.2.5, 4.3.1.4 | YPC_2352 | -
5,10-Methylenetetrahydrofolate:D-alanine 2-hydroxymethyltransferase | D-alanine zwitterion + (6R)-5,10-methylenetetrahydrofolate + H2O <=> 2-methylserine zwitterion + (6S)-5,6,7,8-tetrahydrofolate | intracellular | 2.1.2.7 | YPC_0898 or YPC_3105 | -